Terpenoid backbone biosynthesis in Cupriavidus basilensis
Subsystem of KBase model GCF_000832305.1, a genome-scale metabolic model of Cupriavidus basilensis. It holds 12 reactions and 9 genes.
The model file names no subsystems; reactions are grouped by the subsystem or pathway that their identifiers have in BiGG, VMH, KEGG or MetaCyc, so a group may be only a fragment of its pathway.

reaction | equation | compartment | EC | gene rule | PMID
rxn04996_c0: dimethyallyl diphosphate:NADP+ oxidoreductase | NADPH + H+ + 1-Hydroxy-2-methyl-2-butenyl 4-diphosphate -> H2O + NADP + DMAPP | cytosol | 1.17.1.2 | RR42_RS32230 and RR42_RS16985 | -
rxn01213_c0: Dimethylallyl-diphosphate:isopentenyl-diphosphate | Isopentenyldiphosphate + DMAPP -> PPi + H+ + Geranyldiphosphate | cytosol | 2.5.1.1 | RR42_RS15010 and RR42_RS17960 | -
rxn01466_c0: Geranyl-diphosphate:isopentenyl-diphosphate geranyltrans-transferase | Isopentenyldiphosphate + Geranyldiphosphate -> PPi + H+ + Farnesyldiphosphate | cytosol | 2.5.1.10 | RR42_RS15010 and RR42_RS17960 | -
rxn01486_c0: trans,trans-Farnesyl-diphosphate:isopentenyl-diphosphate farnesyltranstransferase | Isopentenyldiphosphate + Farnesyldiphosphate -> PPi + H+ + Geranylgeranyl diphosphate | cytosol | 2.5.1.29 | RR42_RS17960 | -
rxn09345_c0: Undecaprenyl diphosphate synthase | 8 Isopentenyldiphosphate + Farnesyldiphosphate <-> 8 PPi + 8 H+ + Bactoprenyl diphosphate | cytosol | 2.5.1.31 | RR42_RS11855 | -
rxn03958_c0: 1-Deoxy-D-xylulose-5-phosphate isomeroreductase | NADP + 2-C-methyl-D-erythritol4-phosphate <-> NADPH + H+ + 1-deoxy-D-xylulose5-phosphate | cytosol | 1.1.1.267 | RR42_RS11845 | -
rxn08352_c0: 1-hydroxy-2-methyl-2-(E)-butenyl 4-diphosphate reductase (dmpp) | NADH + H+ + 1-Hydroxy-2-methyl-2-butenyl 4-diphosphate -> H2O + NAD + DMAPP | cytosol | 1.17.1.2 | RR42_RS32230 and RR42_RS16985 | -
rxn08756_c0: isopentenyl-diphosphate:NAD+ oxidoreductase | NADH + H+ + 1-Hydroxy-2-methyl-2-butenyl 4-diphosphate -> H2O + NAD + Isopentenyldiphosphate | cytosol | 1.17.1.2 | RR42_RS32230 and RR42_RS16985 | -
rxn03907_c0: CTP: 2-C-Methyl-D-erythritol 4-phosphate cytidylyltransferase | CTP + 2-C-methyl-D-erythritol4-phosphate <-> PPi + 4--cytidine5-diphospho-2-C-methyl-D-erythritol | cytosol | 2.7.7.60 | RR42_RS07850 | -
rxn03908_c0: ATP:4-(Cytidine 5'-diphospho)-2-C-methyl-D-erythritol 2-phosphotransferase | ATP + 4--cytidine5-diphospho-2-C-methyl-D-erythritol <-> ADP + H+ + 2-phospho-4--cytidine5-diphospho-2-C-methyl-D-erythritol | cytosol | 2.7.1.148 | RR42_RS02025 | -
rxn03910_c0: 2-Phospho-4-(cytidine 5'-diphospho)-2-C-methyl-D-erythritol CMP-lyase (cyclizing) | 2-phospho-4--cytidine5-diphospho-2-C-methyl-D-erythritol <-> CMP + 2-C-methyl-D-erythritol2-4-cyclodiphosphate | cytosol | 4.6.1.12 | RR42_RS07855 | -
rxn04113_c0: isopentenyl-diphosphate:NAD(P)+ oxidoreductase | NADPH + H+ + 1-Hydroxy-2-methyl-2-butenyl 4-diphosphate -> H2O + NADP + Isopentenyldiphosphate | cytosol | 1.17.1.2 | RR42_RS32230 and RR42_RS16985 | -

Genes: RR42_RS32230, RR42_RS16985, RR42_RS17960, RR42_RS11845, RR42_RS07855, RR42_RS02025, RR42_RS07850, RR42_RS15010, RR42_RS11855